# Nitrogen cycle - Campylobacter pinnipediorum
KEGG pathway cpin01310
Organism: Campylobacter pinnipediorum (Prokaryotes > Bacteria > Campylobacterota > Campylobacter)
Derived from the reference map by orthology, which does not show that the pathway is active here.
Class: Pathway map

## Dissimilatory nitrate reduction, nitrate => ammonia (module M00530, partly present)
1) Nitrate => Nitrite. Nitrite + Acceptor + H2O <=> Nitrate + Reduced acceptor (R00798, EC 1.7.99.-). Catalysed by nitrate reductase (cytochrome): napA (CPIN18020_0433); nitrate reductase (cytochrome), electron transfer subunit: napB (CPIN18020_0436). Alternatively: 2 Ferrocytochrome + Nitrate <=> 2 Ferricytochrome + Nitrite + H2O (R03071, EC 1.9.6.1). Catalysed by nitrate reductase (cytochrome): napA.
2) Nitrite => Ammonia. Reaction R00787 or R05712. No gene is listed for this step.

## Further reactions
* Hydroxylamine => Nitrite. Hydroxylamine + H2O + 4 Ferricytochrome c <=> Nitrite + 4 Ferrocytochrome c + 5 H+ (R10164, EC 1.7.2.6). Catalysed by hydroxylamine dehydrogenase: CPIN18020_1239.
